TCA cycle I (prokaryotic) in an organism or community that the file does not name
Subsystem of B22L (wtscott31/megasphaera-mjr8396c-gem), a genome-scale metabolic model of an organism or community that the file does not name. It holds 30 reactions and 7 genes.

1. (S)-Malate:oxygen oxidoreductase, EC 1.1.5.4
   O2 + L-Malate => H2O2 + Oxaloacetate  (cytosol)

2. acetyl-CoA:oxaloacetate C-acetyltransferase (thioester-hydrolysing), EC 2.3.3.3, 2.3.3.16, 2.3.3.1
   H2O + Acetyl-CoA + Oxaloacetate => H+ + CoA + Citrate  (cytosol)
   Genes: NZ_CP007443_1_481

3. citrate hydroxymutase, EC 4.2.1.3
   Citrate <=> Isocitrate  (cytosol)
   Genes: NZ_CP007443_1_1113

4. Isocitrate:NADP+ oxidoreductase (decarboxylating), EC 1.1.1.42
   NADP + Isocitrate => CO2 + NADPH + 2-Oxoglutarate  (cytosol)
   Genes: NZ_CP007443_1_832

5. 2-Oxoglutarate dehydrogenase complex, EC 1.8.1.4
   NAD + 2-Oxoglutarate + CoA => CO2 + NADH + Succinyl-CoA  (cytosol)
   Genes: NZ_CP007443_1_1011

6. Succinate:CoA ligase (ADP-forming), EC 6.2.1.5
   ATP + CoA + Succinate <=> Phosphate + ADP + Succinyl-CoA  (cytosol)
   Genes: NZ_CP007443_1_864 and NZ_CP007443_1_865

7. Isocitrate:NADP+ oxidoreductase (decarboxylating), EC 1.1.1.42
   NADP + Isocitrate <=> H+ + NADPH + Oxalosuccinate  (cytosol)
   Genes: NZ_CP007443_1_832

8. oxalosuccinate carboxy-lyase (2-oxoglutarate-forming), EC 1.1.1.42
   H+ + Oxalosuccinate => CO2 + 2-Oxoglutarate  (cytosol)
   Genes: NZ_CP007443_1_832

9. Isocitrate:NADP+ oxidoreductase, EC 1.1.1.42
   NADP + D-threo-Isocitric acid <=> H+ + NADPH + Oxalosuccinate  (cytosol)
   Genes: NZ_CP007443_1_832

10. Isocitrate:NADP+ oxidoreductase, EC 1.1.1.42
   NADP + D-erythro-Isocitric acid <=> H+ + NADPH + Oxalosuccinate  (cytosol)
   Genes: NZ_CP007443_1_832

11. isocitrate hydro-lyase (cis-aconitate-forming), EC 4.2.1.3
   Isocitrate <=> H2O + cis-Aconitate  (cytosol)
   Genes: NZ_CP007443_1_1113

12. citrate hydro-lyase (cis-aconitate-forming), EC 4.2.1.3
   Citrate <=> H2O + cis-Aconitate  (cytosol)
   Genes: NZ_CP007443_1_1113

13. isocitrate hydro-lyase (cis-aconitate-forming), EC 4.2.1.3
   D-threo-Isocitric acid <=> H2O + cis-Aconitate  (cytosol)
   Genes: NZ_CP007443_1_1113

14. isocitrate hydro-lyase (cis-aconitate-forming), EC 4.2.1.3
   D-erythro-Isocitric acid <=> H2O + cis-Aconitate  (cytosol)
   Genes: NZ_CP007443_1_1113

15. citrate hydroxymutase, EC 4.2.1.3
   Citrate <=> D-threo-Isocitric acid  (cytosol)
   Genes: NZ_CP007443_1_1113

16. Isocitrate:NADP+ oxidoreductase (decarboxylating), EC 1.1.1.42
   NADP + D-threo-Isocitric acid => CO2 + NADPH + 2-Oxoglutarate  (cytosol)
   Genes: NZ_CP007443_1_832

17. citrate hydroxymutase, EC 4.2.1.3
   Citrate <=> D-erythro-Isocitric acid  (cytosol)
   Genes: NZ_CP007443_1_1113

18. Isocitrate:NADP+ oxidoreductase (decarboxylating), EC 1.1.1.42
   NADP + D-erythro-Isocitric acid => CO2 + NADPH + 2-Oxoglutarate  (cytosol)
   Genes: NZ_CP007443_1_832

19. (S)-malate hydro-lyase (fumarate-forming), EC 4.2.1.2
   L-Malate <=> H2O + Fumarate  (cytosol)

20. fumarate reductase, EC 1.3.5.1
   Fumarate + Menaquinol 8 => Succinate + Menaquinone 8  (cytosol)
   Genes: NZ_CP007443_1_614

21. fumarate reductase complex (i.e. FRD, involved in anaerobic respiration, repressed in aerobic respiration), EC 1.3.5.1
   Succinate + Ubiquinone-8 => Fumarate + Ubiquinol-8  (cytosol)
   Genes: NZ_CP007443_1_614

22. fumarate reductase, EC 1.3.5.1
   Fumarate + 2-Demethylmenaquinol 8 => Succinate + 2-Demethylmenaquinone 8  (cytosol)
   Genes: NZ_CP007443_1_614

23. Succinic dehydrogenase, EC 1.3.5.1
   Succinate + Ubiquinone-6 => Fumarate + Ubiquinol-6  (cytosol)
   Genes: NZ_CP007443_1_614

24. fumarate reductase, EC 1.3.5.1
   Fumarate + Menaquinol6 => Succinate + Menaquinone6  (cytosol)
   Genes: NZ_CP007443_1_614

25. succinate dehydrogenase (menaquinol 7:0 proton), EC 1.3.5.1
   Fumarate [cytosol] + mql7 [extracellular space] <=> Succinate [cytosol] + Menaquinone 7 [extracellular space]
   Genes: NZ_CP007443_1_614

26. MDH4, EC 1.1.5.4
   L-Malate + Menaquinone6 => Oxaloacetate + Menaquinol6  (cytosol)

27. succinate dehydrogenase (methylmenaquinol 7: 0proton), EC 1.3.5.1
   Fumarate [cytosol] + methymenaquinol 7 [extracellular space] => Succinate [cytosol] + methylmenaquinone 7 [extracellular space]
   Genes: NZ_CP007443_1_614

28. Malate dehydrogenase (menaquinone 8 as acceptor), EC 1.1.5.4
   L-Malate + Menaquinone 8 => Oxaloacetate + Menaquinol 8  (cytosol)

29. Itaconate:CoA ligase (ADP-forming), EC 6.2.1.5
   H+ + ATP + CoA + Itaconate <=> Phosphate + ADP + Itaconyl-CoA  (cytosol)
   Genes: NZ_CP007443_1_864 and NZ_CP007443_1_865

30. FAD-dependent malate dehydrogenase, EC 1.1.5.4
   L-Malate + Ubiquinone-8 => Oxaloacetate + Ubiquinol-8  (cytosol)